Cardiolipin Biosynthesis CL(16:0/16:0/18:2(9Z,12Z)/18:1(11Z)) (SMP0027007, PW027884)

Organism: Homo sapiens
Category: Metabolite Pathway / Metabolic

Summary:
Cardiolipin (CL) is an important component of the inner mitochondrial membrane where it constitutes about 20% of the total lipid composition. It is essential for the optimal function of numerous enzymes that are involved in mitochondrial energy metabolism. (Wikipedia) Cardiolipin biosynthesis occurs mainly in the mitochondria, but there also exists an alternative synthesis route for CDP-diacylglycerol that takes place in the endoplasmic reticulum. This second route may supplement this pathway. All membrane-localized enzymes are coloured dark green in the image. First, dihydroxyacetone phosphate (or glycerone phosphate) from glycolysis is used by the cytosolic enzyme glycerol-3-phosphate dehydrogenase [NAD(+)] to synthesize sn-glycerol 3-phosphate. Second, the mitochondrial outer membrane enzyme glycerol-3-phosphate acyltransferase esterifies an acyl-group to the sn-1 position of sn-glycerol 3-phosphate to form 1-acyl-sn-glycerol 3-phosphate (lysophosphatidic acid or LPA). Third, the enzyme 1-acyl-sn-glycerol-3-phosphate acyltransferase converts LPA into phosphatidic acid (PA or 1,2-diacyl-sn-glycerol 3-phosphate) by esterifying an acyl-group to the sn-2 position of the glycerol backbone. PA is then transferred to the inner mitochondrial membrane to continue cardiolipin synthesis. Fourth, magnesium-dependent phosphatidate cytidylyltransferase catalyzes the conversion of PA into CDP-diacylglycerol. Fifth, CDP-diacylglycerol--glycerol-3-phosphate 3-phosphatidyltransferase synthesizes phosphatidylglycerophosphate (PGP). Sixth, phosphatidylglycerophosphatase and protein-tyrosine phosphatase dephosphorylates PGP to form phosphatidylglycerol (PG). Last, cardiolipin synthase catalyzes the synthesis of cardiolipin by transferring a phosphatidyl group from a second CDP-diacylglycerol to PG. It requires a divalent metal cation cofactor.

Reactions:
1. NADH + Dihydroxyacetone phosphate + Hydrogen Ion => NAD + Glycerol 3-phosphate; catalyst: Glycerol-3-phosphate dehydrogenase [NAD(+)], cytoplasmic (GPD1)
2. Palmityl-CoA + Glycerol 3-phosphate => Coenzyme A + LPA(16:0/0:0); catalyst: Glycerol-3-phosphate acyltransferase 1, mitochondrial (GPAM)
3. Palmityl-CoA + LPA(16:0/0:0) => Coenzyme A + PA(16:0/16:0); catalyst: 1-acyl-sn-glycerol-3-phosphate acyltransferase epsilon (AGPAT5)
4. Cytidine triphosphate + PA(16:0/16:0) => Pyrophosphate + CDP-DG(16:0/16:0); catalyst: Phosphatidate cytidylyltransferase 2 (CDS2); EC 2.7.7.41
5. Glycerol 3-phosphate + CDP-DG(16:0/16:0) => Cytidine monophosphate + PGP(16:0/16:0); catalyst: CDP-diacylglycerol--glycerol-3-phosphate 3-phosphatidyltransferase, mitochondrial (PGS1); EC 2.7.8.5
6. Water + PGP(16:0/16:0) => PG(16:0/16:0) + Phosphate; catalyst: Phosphatidylglycerophosphatase and protein-tyrosine phosphatase 1 (PTPMT1)
7. CDP-DG(18:2(9Z,12Z)/18:1(11Z)) + PG(16:0/16:0) => Cytidine monophosphate + CL(16:0/16:0/18:2(9Z,12Z)/18:1(11Z)); catalyst: Cardiolipin synthase (CRLS1)

Linked pathways:
Glycolysis via Dihydroxyacetone phosphate

Proteins:
Phosphatidate cytidylyltransferase 2 (CDS2, O95674); Cardiolipin synthase (CRLS1, Q9UJA2); CDP-diacylglycerol--glycerol-3-phosphate 3-phosphatidyltransferase, mitochondrial (PGS1, Q32NB8); Glycerol-3-phosphate acyltransferase 1, mitochondrial (GPAM, Q9HCL2); Glycerol-3-phosphate dehydrogenase [NAD(+)], cytoplasmic (GPD1, P21695); Phosphatidylglycerophosphatase and protein-tyrosine phosphatase 1 (PTPMT1, Q8WUK0); 1-acyl-sn-glycerol-3-phosphate acyltransferase epsilon (AGPAT5, Q9NUQ2)

Metabolites:
CDP-DG(16:0/16:0); CDP-DG(18:2(9Z,12Z)/18:1(11Z)); CL(16:0/16:0/18:2(9Z,12Z)/18:1(11Z)); Coenzyme A; Cytidine monophosphate; Cytidine triphosphate; Dihydroxyacetone phosphate; Glycerol 3-phosphate; Hydrogen Ion; LPA(16:0/0:0); NAD; NADH; PA(16:0/16:0); PG(16:0/16:0); PGP(16:0/16:0); Palmityl-CoA; Phosphate; Pyrophosphate; Water

References:
PMID 16678169, PMID 21173190, PMID 22409430, PMID 18238778, PMID 16460752, PMID 24549054, PMID 7772607, PMID 14702039, PMID 17974005